A KEGG organism pathway
Organism: Bradyrhizobium sp. 62B (Prokaryotes > Bacteria > Alphaproteobacteria > Bradyrhizobium)
The steps and any description are KEGG's general ones. This genome's genes are matched to them by orthology.
Only part of this genome's gene assignments is listed here.

Reaction sequence 1 (genes listed for only part of it):
1) Glycine + NAD+ => ADP-5-ethyl-4-methylthiazole-2-carboxylate. Reaction R12026.
2) ADP-5-ethyl-4-methylthiazole-2-carboxylate => 2-(2-Carboxy-4-methylthiazol-5-yl)ethyl phosphate. Reaction R10711.
3) New starting compound: Aminoimidazole ribotide => 4-Amino-2-methyl-5-(phosphooxymethyl)pyrimidine. Aminoimidazole ribotide + S-Adenosyl-L-methionine <=> 4-Amino-2-methyl-5-(phosphooxymethyl)pyrimidine + 5'-Deoxyadenosine + L-Methionine + Formate + CO (R03472, EC 4.1.99.17). Catalysed by phosphomethylpyrimidine synthase: thiC (ML401_27230).
4) 4-Amino-2-methyl-5-(phosphooxymethyl)pyrimidine => 4-Amino-5-hydroxymethyl-2-methylpyrimidine diphosphate. ATP + 4-Amino-2-methyl-5-(phosphooxymethyl)pyrimidine <=> ADP + 4-Amino-5-hydroxymethyl-2-methylpyrimidine diphosphate (R04509, EC 2.7.4.7). Catalysed by hydroxymethylpyrimidine/phosphomethylpyrimidine kinase: thiD (ML401_22735).
5) 4-Amino-5-hydroxymethyl-2-methylpyrimidine diphosphate + 2-(2-Carboxy-4-methylthiazol-5-yl)ethyl phosphate => Thiamin monophosphate. Reaction R10712.
6) Thiamin monophosphate => Thiamin diphosphate. ATP + Thiamin monophosphate <=> ADP + Thiamin diphosphate (R00617, EC 2.7.4.16). Catalysed by thiamine-monophosphate kinase: thiL (ML401_13970).

Further reactions:
* 1-Deoxy-D-xylulose 5-phosphate + Iminoglycine + Thiocarboxy-[sulfur-carrier protein] => 2-[(2R,5Z)-2-Carboxy-4-methylthiazol-5(2H)-ylidene]ethyl phosphate. 1-Deoxy-D-xylulose 5-phosphate + Iminoglycine + Thiocarboxy-[sulfur-carrier protein] <=> 2-[(2R,5Z)-2-Carboxy-4-methylthiazol-5(2H)-ylidene]ethyl phosphate + Sulfur-carrier protein + 2 H2O (R10247, EC 2.8.1.10). Catalysed by thiazole synthase: ML401_27220.
* 4-Amino-5-hydroxymethyl-2-methylpyrimidine => 4-Amino-2-methyl-5-(phosphooxymethyl)pyrimidine. ATP + 4-Amino-5-hydroxymethyl-2-methylpyrimidine <=> ADP + 4-Amino-2-methyl-5-(phosphooxymethyl)pyrimidine (R03471, EC 2.7.1.49). Catalysed by hydroxymethylpyrimidine/phosphomethylpyrimidine kinase: thiD.
* D-Glyceraldehyde 3-phosphate + Pyruvate => 1-Deoxy-D-xylulose 5-phosphate. Pyruvate + D-Glyceraldehyde 3-phosphate <=> 1-Deoxy-D-xylulose 5-phosphate + CO2 (R05636, EC 2.2.1.7). Catalysed by 1-deoxy-D-xylulose-5-phosphate synthase: dxs (ML401_08645).

Name of this pathway: Thiamine metabolism - Bradyrhizobium sp. 62B
KEGG pathway bray00730
Class: Metabolism > Metabolism of cofactors and vitamins
